One subsystem of metacyc_16_0_correct_with_REVERSE (sthiele/pyasp), a genome-scale metabolic model of an organism or community that the file does not name: 5 reactions.
The model file names no subsystems; reactions are grouped by the subsystem or pathway that their identifiers have in BiGG, VMH, KEGG or MetaCyc, so a group may be only a fragment of its pathway.

- serotonin: C10H13N2O + caffeoyl-CoA: C30H38N7O19P3S -> H+: H + caffeoylserotonin: C19H18N2O4 + coenzyme A: C21H32N7O16P3S in the CCO-CYTOSOL. RXN-8709, no gene assigned.
- tryptamine: C10H13N2 + NAD(P)H: + H+: H + oxygen: O2 -> serotonin: C10H13N2O + NAD(P)+: + H2O: H2O in the CCO-CYTOSOL. RXN-8707, no gene assigned.
- feruloyl-CoA: C31H40N7O19P3S + serotonin: C10H13N2O -> H+: H + feruloylserotonin: C20H20N2O4 + coenzyme A: C21H32N7O16P3S in the CCO-CYTOSOL. RXN-8710, no gene assigned.
- 4-coumaroyl-CoA: C30H38N7O18P3S + serotonin: C10H13N2O -> H+: H + p-coumaroylserotonin: C19H18N2O3 + coenzyme A: C21H32N7O16P3S in the CCO-CYTOSOL. RXN-8711, no gene assigned.
- serotonin: C10H13N2O + (E)-cinnamoyl-CoA: C30H38N7O17P3S -> H+: H + cinnamoylserotonin: C19H18N2O2 + coenzyme A: C21H32N7O16P3S in the CCO-CYTOSOL. RXN-8712, no gene assigned.

Subsystem: hydroxycinnamic acid serotonin amides biosynthesis